Lactobacillus plantarum subsp. plantarum ATCC 14917 = JCM 1149 = CGMCC 1.2437 (Tjmoutinho/Lactobacillus): Fructose and mannose metabolism
Organism: Lactiplantibacillus plantarum subsp. plantarum ATCC 14917 = JCM 1149 = CGMCC 1.2437
9 reactions and 11 genes.
The model file names no subsystems; reactions are grouped by the subsystem or pathway that their identifiers have in BiGG, VMH, KEGG or MetaCyc, so a group may be only a fragment of its pathway.

reaction | equation | compartment | EC | gene rule | PMID
D-sorbitol-6-phosphate:NAD 2-oxidoreductase | NAD + Sorbitol 6-phosphate <=> NADH + H+ + D-fructose-6-phosphate | cytosol | 1.1.1.140 | 525338_._16_._peg_._341 or 525338_._16_._peg_._341 | -
ATP:6-deoxy-L-galactose 1-phosphotransferase | ATP + L-Fucose <=> ADP + H+ + L-Fucose 1-phosphate | cytosol | 2.7.1.52 | 525338_._16_._peg_._1042 | -
ATP:D-fructose 1-phosphotransferase | ATP + D-Fructose <=> ADP + H+ + D-fructose-1-phosphate | cytosol | 2.7.1.3 | 525338_._16_._peg_._2274 | -
ATP:D-fructose-1-phosphate 6-phosphotransferase | ATP + D-fructose-1-phosphate <=> ADP + H+ + D-fructose-1,6-bisphosphate | cytosol | 2.7.1.56 | 525338_._16_._peg_._1042 or 525338_._16_._peg_._2529 | -
D-Fructose 1-phosphate D-glyceraldehyde-3-phosphate-lyase | D-fructose-1-phosphate <=> Glycerone-phosphate + D-Glyceraldehyde | cytosol | 4.1.2.13 | 525338_._16_._peg_._36 | -
L-Rhamnulose-1-phosphate lactaldehyde-lyase | L-Rhamnulose 1-phosphate <=> Glycerone-phosphate + L-Lactaldehyde | cytosol | 4.1.2.19 | 525338_._16_._peg_._2622 or (525338_._16_._peg_._2031 or 525338_._16_._peg_._2594) | -
ATP:D-glyceraldehyde 3-phosphotransferase | ATP + D-Glyceraldehyde <=> ADP + H+ + Glyceraldehyde3-phosphate | cytosol | 2.7.1.28 | 525338_._16_._peg_._3122 | -
L-Rhamnose ketol-isomerase | L-Rhamnose <=> L-Rhamnulose | cytosol | 5.3.1.14 | 525338_._16_._peg_._2623 or 525338_._16_._peg_._2623 | -
ATP:L-rhamnulose 1-phosphotransferase | ATP + L-Rhamnulose <=> ADP + H+ + L-Rhamnulose 1-phosphate | cytosol | 2.7.1.5 | 525338_._16_._peg_._2625 | -